MAG1 (Sahak212/metabolic_models): fatty acid alpha-oxidation I (plants)
Organism: an organism or community that the file does not name
23 reactions and 1 gene.

- H2O + NADP + 2,5-Dioxopentanoate <=> 2 H+ + 2-Oxoglutarate + NADPH in the cytosol. 2,5-dioxopentanoate:NADP+ 5-oxidoreductase (EC 1.2.1.3, 1.1.1.70), encoded by gnl_Prokka_MAG1_2_1930225_1931640.
- H2O + NAD + Acetaldehyde => 2 H+ + NADH + Acetate in the cytosol. Acetaldehyde:NAD+ oxidoreductase (EC 1.2.1.3, 1.1.1.70), encoded by gnl_Prokka_MAG1_2_1930225_1931640.
- 2 H+ + NADH + beta-Alanine <=> H2O + NAD + 3-Aminopropanal in the cytosol. 3-aminopropanal:NAD+ oxidoreductase (EC 1.2.1.3, 1.1.1.70), encoded by gnl_Prokka_MAG1_2_1930225_1931640.
- H2O + NAD + D-Glyceraldehyde => 2 H+ + NADH + Glycerate in the cytosol. D-Glyceraldehyde:NAD+ oxidoreductase (EC 1.2.1.3, 1.1.1.70), encoded by gnl_Prokka_MAG1_2_1930225_1931640.
- H2O + NADP + 4-Aminobutanal => 2 H+ + NADPH + GABA in the cytosol. 4-Aminobutyraldehyde:NAD+ oxidoreductase (EC 1.2.1.3, 1.1.1.70), encoded by gnl_Prokka_MAG1_2_1930225_1931640.
- H2O + NAD + 4-Aminobutanal => 2 H+ + NADH + GABA in the cytosol. 4-aminobutanal:NAD+ 1-oxidoreductase (EC 1.2.1.3, 1.1.1.70), encoded by gnl_Prokka_MAG1_2_1930225_1931640.
- H2O + NAD + Indoleacetaldehyde <=> 2 H+ + NADH + Indoleacetate in the cytosol. Indole-3-acetaldehyde:NAD+ oxidoreductase (EC 1.2.1.3, 1.1.1.70), encoded by gnl_Prokka_MAG1_2_1930225_1931640.
- H2O + NAD + 2-Propyn-1-al <=> 2 H+ + NADH + Propynoate in the cytosol. 2-Propyn-1-al:NAD+ oxidoreductase (EC 1.2.1.3, 1.1.1.70), encoded by gnl_Prokka_MAG1_2_1930225_1931640.
- 2 H2O + NAD + Glucurone => 3 H+ + NADH + D-Glucarate in the cytosol. D-Glucuronolactone:NAD+ oxidoreductase (EC 1.2.1.3, 1.1.1.70), encoded by gnl_Prokka_MAG1_2_1930225_1931640.
- H2O + NAD + 4-Trimethylammoniobutanal <=> 2 H+ + NADH + gamma-butyrobetaine in the cytosol. 4-Trimethylammoniobutanal:NAD+ 1-oxidoreductase (EC 1.2.1.3, 1.1.1.70), encoded by gnl_Prokka_MAG1_2_1930225_1931640.
- H2O + NAD + Protocatechuatealdehyde <=> 2 H+ + NADH + Homoprotocatechuate in the cytosol. 3,4-Dihydroxyphenylacetaldehyde:NAD+ oxidoreductase (EC 1.2.1.3, 1.1.1.70), encoded by gnl_Prokka_MAG1_2_1930225_1931640.
- H2O + NAD + 3-Oxo-2-methylpropanoate <=> 2 H+ + NADH + Methylmalonate in the cytosol. (S)-Methylmalonate semialdehyde:NAD+ oxidoreductase (EC 1.2.1.3, 1.1.1.70), encoded by gnl_Prokka_MAG1_2_1930225_1931640.
- H2O + NAD + Imidazole acetaldehyde <=> 2 H+ + NADH + 4-Imidazoleacetate in the cytosol. Imidazole acetaldehyde:NAD+ oxidoreductase (EC 1.2.1.3, 1.1.1.70), encoded by gnl_Prokka_MAG1_2_1930225_1931640.
- H2O + NAD + 3alpha,7alpha-Dihydroxy-5beta-cholestan-26-al <=> 2 H+ + NADH + 3alpha,7alpha-Dihydroxy-5beta-cholestanate in the cytosol. 3alpha,7alpha-Dihydroxy-5beta-cholestan-26-al:NAD+ oxidoreductase (EC 1.2.1.3, 1.1.1.70), encoded by gnl_Prokka_MAG1_2_1930225_1931640.
- H2O + NAD + 3,4-Dihydroxymandelaldehyde <=> 2 H+ + NADH + Dihydroxymandelic acid in the cytosol. 3,4-Dihydroxymandelaldehyde:NAD+ oxidoreductase (EC 1.2.1.3, 1.1.1.70), encoded by gnl_Prokka_MAG1_2_1930225_1931640.
- H2O + NAD + 3-Methoxy-4-hydroxyphenylglycolaldehyde <=> 2 H+ + NADH + Vanillylmandelic acid in the cytosol. 3-Methoxy-4-hydroxyphenylglycolaldehyde:NAD+ oxidoreductase (EC 1.2.1.3, 1.1.1.70), encoded by gnl_Prokka_MAG1_2_1930225_1931640.
- H2O + NAD + 5-Hydroxyindoleacetaldehyde <=> 2 H+ + NADH + 5-Hydroxyindoleacetate in the cytosol. 5-Hydroxyindoleacetaldehyde:NAD+ oxidoreductase (EC 1.2.1.3, 1.1.1.70), encoded by gnl_Prokka_MAG1_2_1930225_1931640.
- H2O + NAD + N4-Acetylaminobutanal <=> 2 H+ + NADH + 4-Acetamidobutanoate in the cytosol. N4-Acetylaminobutanal:NAD+ oxidoreductase (EC 1.2.1.3, 1.1.1.70), encoded by gnl_Prokka_MAG1_2_1930225_1931640.
- H2O + NAD + 2-Chloroethanal <=> 2 H+ + NADH + Chloroacetic acid in the cytosol. Chloroacetaldehyde:NAD+ oxidoreductase (EC 1.2.1.3, 1.1.1.70), encoded by gnl_Prokka_MAG1_2_1930225_1931640.
- H2O + NAD + Perillaldehyde <=> 2 H+ + NADH + Perillic acid in the cytosol. Aldehyde:NAD+ oxidoreductase (EC 1.2.1.3, 1.1.1.70), encoded by gnl_Prokka_MAG1_2_1930225_1931640.
- H2O + NAD + octanal <=> 2 H+ + NADH + octanoate in the cytosol. 1-octanal dehydrogenase (NAD+) (EC 1.2.1.3, 1.1.1.70), encoded by gnl_Prokka_MAG1_2_1930225_1931640.
- H2O + NAD + 1-Octanal <=> 2 H+ + NADH + octanoate in the cytosol. fatty aldehyde dehydrogenase (EC 1.2.1.3, 1.1.1.70), encoded by gnl_Prokka_MAG1_2_1930225_1931640.
- H2O + NAD + 3-Butyn-1-al <=> 2 H+ + NADH + 3-Butynoate in the cytosol. 3-Butyn-1-al:NAD+ oxidoreductase (EC 1.2.1.3, 1.1.1.70), encoded by gnl_Prokka_MAG1_2_1930225_1931640.